Phenylalanine, tyrosine and tryptophan biosynthesis in Owenweeksia hongkongensis (strain DSM 17368 / JCM 12287 / NRRL B-23963)
Subsystem of Path2Models BMID000000140844, a genome-scale metabolic model of Owenweeksia hongkongensis (strain DSM 17368 / JCM 12287 / NRRL B-23963). It holds 25 reactions and 38 genes.
The model assigns no subsystems; reactions are grouped by the KEGG pathway of their KEGG reaction, so a group may be only a fragment of its pathway. Arrows are two-way because the pipeline did not curate directions.

1. L-serine hydro-lyase [adding 1-C-(indol-3-yl)glycerol 3-phosphate; L-tryptophan and glyceraldehyde-3-phosphate-forming] (MNXR5139_i), EC 4.2.1.20
   H2O + D-glyceraldehyde 3-phosphate + L-tryptophan zwitterion <=> L-serine + (1S,2R)-1-C-(indol-3-yl)glycerol 3-phosphate(2-)  (intracellular)
   Genes: Oweho_3104 or Oweho_3105 or MetaCyc_GHWV_3104_MONOMER

2. (1S,2R)-1-C-(indol-3-yl)glycerol 3-phosphate D-glyceraldehyde-3-phosphate-lyase (MNXR5141_i), EC 4.1.2.8, 4.2.1.20
   indole + D-glyceraldehyde 3-phosphate <=> (1S,2R)-1-C-(indol-3-yl)glycerol 3-phosphate(2-)  (intracellular)
   Genes: Oweho_3104 or MetaCyc_GHWV_3103_MONOMER or MetaCyc_GHWV_3104_MONOMER

3. 1-(2-Carboxyphenylamino)-1-deoxy-D-ribulose-5-phosphate carboxy-lyase(cyclizing) (MNXR3091_i), EC 4.1.1.48
   H(+) + 1-(2-carboxylatophenylamino)-1-deoxy-D-ribulose 5-phosphate(3-) <=> CO(2) + H2O + (1S,2R)-1-C-(indol-3-yl)glycerol 3-phosphate(2-)  (intracellular)
   Genes: Oweho_3106 or MetaCyc_GHWV_3105_MONOMER

4. L-serine hydro-lyase (adding indole; L-tryptophan-forming) (MNXR5140_i), EC 4.2.1.122, 4.2.1.20
   H2O + L-tryptophan zwitterion <=> indole + L-serine  (intracellular)
   Genes: Oweho_3105 or Oweho_3104 or MetaCyc_GHWV_3104_MONOMER

5. L-tyrosine:2-oxoglutarate aminotransferase (MNXR32524_i), EC 2.6.1.1, 2.6.1.5, 2.6.1.57, 2.6.1.9
   2-oxoglutarate + L-tyrosine zwitterion <=> 3-(4-hydroxyphenyl)pyruvate + L-glutamate  (intracellular)
   Genes: Oweho_0353 or Oweho_1038 or Oweho_1503 or Oweho_3494

6. L-Tyrosine:oxygen oxidoreductase (deaminating) (MNXR14134_i), EC 1.4.3.2
   H(+) + H2O + dioxygen + L-tyrosine zwitterion <=> H(+) + NH4(+) + 3-(4-hydroxyphenyl)pyruvate + hydrogen peroxide  (intracellular)
   Genes: Oweho_0353 or Oweho_1038 or Oweho_1503 or Oweho_3494

7. L-tyrosine:pyruvate aminotransferase (MNXR18726_i), EC 2.6.1.58
   pyruvate + L-tyrosine zwitterion <=> 3-(4-hydroxyphenyl)pyruvate + L-alanine zwitterion  (intracellular)
   Genes: Oweho_0353 or Oweho_1038 or Oweho_1503 or Oweho_3494

8. L-phenylalanine:pyruvate aminotransferase (MNXR8072_i), EC 2.6.1.58
   pyruvate + L-phenylalanine <=> keto-phenylpyruvate + L-alanine zwitterion  (intracellular)
   Genes: Oweho_0353 or Oweho_1038 or Oweho_1503 or Oweho_3494

9. L-Phenylalanine:2-oxoglutarate aminotransferase (MNXR32168_i), EC 2.6.1.1, 2.6.1.24, 2.6.1.42, 2.6.1.5, 2.6.1.57, 2.6.1.58, 2.6.1.60, 2.6.1.7, 2.6.1.9
   2-oxoglutarate + L-phenylalanine <=> keto-phenylpyruvate + L-glutamate  (intracellular)
   Genes: Oweho_3494 or Oweho_0353 or Oweho_1038 or Oweho_1503 or MetaCyc_GHWV_353_MONOMER or MetaCyc_GHWV_1038_MONOMER or MetaCyc_GHWV_1503_MONOMER or MetaCyc_GHWV_2597_MONOMER

10. Chorismate pyruvate-lyase (amino-accepting) (MNXR32743_i), EC 4.1.3.27
   H(+) + anthranilate + pyruvate + L-glutamate <=> chorismate(2-) + L-glutamine zwitterion  (intracellular)
   Genes: Oweho_0212 or Oweho_3108 or Oweho_3109 or MetaCyc_GHWV_1798_MONOMER or MetaCyc_GHWV_3108_MONOMER

11. 5-O-(1-Carboxyvinyl)-3-phosphoshikimate phosphate-lyase (chorismate-forming) (MNXR1160_i), EC 4.2.3.5
   chorismate(2-) + phosphate <=> 5-O-(1-carboxylatovinyl)-3-phosphonatoshikimate  (intracellular)
   Genes: Oweho_0374 or MetaCyc_GHWV_374_MONOMER

12. Phosphoenolpyruvate:3-phosphoshikimate 5-O-(1-carboxyvinyl)-transferase (MNXR4464_i), EC 2.5.1.19
   3-phosphoshikimate + phosphoenolpyruvate <=> 5-O-(1-carboxylatovinyl)-3-phosphonatoshikimate + phosphate  (intracellular)
   Genes: Oweho_1824 or MetaCyc_GHWV_1823_MONOMER

13. chorismate pyruvate-lyase (amino-accepting; anthranilate-forming) (MNXR729_i), EC 4.1.3.27
   H(+) + anthranilate + H2O + pyruvate <=> NH4(+) + chorismate(2-)  (intracellular)
   Genes: Oweho_0212 or Oweho_3108 or Oweho_3109

14. Chorismate pyruvatemutase (MNXR1159_i), EC 5.4.99.5
   chorismate(2-) <=> prephenate  (intracellular)
   Genes: Oweho_1050

15. L-phenylalanine:NAD+ oxidoreductase (deaminating) (MNXR7121_i), EC 1.4.1.20, 1.4.1.9
   H2O + NAD(+) + L-phenylalanine <=> H(+) + NADH(2-) + NH4(+) + keto-phenylpyruvate  (intracellular)
   Genes: Oweho_0353 or Oweho_1038 or Oweho_1503 or Oweho_3494

16. shikimate:NAD+ 3-oxidoreductase (MNXR56274_i), EC 1.1.1.-, 1.1.1.25, 1.1.1.282
   H(+) + NADH(2-) + 3-Dehydroshikimate <=> shikimate + NAD(+)  (intracellular)
   Genes: Oweho_1236

17. ATP:shikimate 3-phosphotransferase (MNXR4842_i), EC 2.7.1.71
   H(+) + 3-phosphoshikimate + ADP <=> ATP + shikimate  (intracellular)
   Genes: Oweho_0497 or MetaCyc_GHWV_497_MONOMER

18. Shikimate:NADP+ 3-oxidoreductase (MNXR55917_i), EC 1.1.1.25, 1.1.1.282
   H(+) + NADPH + 3-Dehydroshikimate <=> NADP(+) + shikimate  (intracellular)
   Genes: Oweho_1236 or MetaCyc_GHWV_1236_MONOMER

19. Shikimate:pyrroloquinoline-quinone 3-oxidoreductase (MNXR59365_i), EC 1.1.5.8, 1.1.99.25
   3-Dehydroshikimate + pyrroloquinoline quinol(3-) <=> pyrroloquinoline quinone + shikimate  (intracellular)
   Genes: Oweho_1236

20. L-Phenylalanine:oxygen oxidoreductase (deaminating) (MNXR10200_i), EC 1.4.3.2
   H2O + dioxygen + L-phenylalanine <=> NH4(+) + keto-phenylpyruvate + hydrogen peroxide  (intracellular)
   Genes: Oweho_0353 or Oweho_1038 or Oweho_1503 or Oweho_3494

21. Phosphoenolpyruvate:D-erythrose-4-phosphate C-(1-carboxyvinyl)transferase (phosphate hydrolysing, 2-carboxy-2-oxoethyl-forming) (MNXR1486_i), EC 2.5.1.54, 4.1.2.15
   H2O + D-erythrose 4-phosphate(2-) + phosphoenolpyruvate <=> 7-phospho-2-dehydro-3-deoxy-D-arabino-heptonate + phosphate  (intracellular)
   Genes: Oweho_3103 or MetaCyc_GHWV_821_MONOMER or MetaCyc_GHWV_1050_MONOMER or MetaCyc_GHWV_3102_MONOMER

22. 2-Dehydro-3-deoxy-D-arabino-heptonate 7-phosphate phosphate-lyase (cyclyzing) (MNXR1594_i), EC 4.2.3.4, 4.6.1.3
   (-)-3-dehydroquinate + phosphate <=> 7-phospho-2-dehydro-3-deoxy-D-arabino-heptonate  (intracellular)
   Genes: Oweho_1825 or MetaCyc_GHWV_1824_MONOMER

23. N-(5-Phospho-D-ribosyl)anthranilate:pyrophosphate phosphoribosyl-transferase (MNXR55047_i), EC 2.4.2.18
   anthranilate + 5-phosphoribosyl diphosphate <=> diphosphate(3-) + N-(5-phosphonato-beta-D-ribosyl)anthranilate  (intracellular)
   Genes: Oweho_3107 or MetaCyc_GHWV_3106_MONOMER

24. N-(5-Phospho-beta-D-ribosyl)anthranilate ketol-isomerase (MNXR4422_i), EC 5.3.1.24
   N-(5-phosphonato-beta-D-ribosyl)anthranilate <=> 1-(2-carboxylatophenylamino)-1-deoxy-D-ribulose 5-phosphate(3-)  (intracellular)
   Genes: Oweho_3105 or MetaCyc_GHWV_3104_MONOMER

25. 3-Dehydroquinate hydro-lyase (MNXR55233_i), EC 4.2.1.10
   H2O + 3-Dehydroshikimate <=> (-)-3-dehydroquinate  (intracellular)
   Genes: Oweho_1098 or MetaCyc_GHWV_1098_MONOMER

Genes: Oweho_3104, Oweho_3105, MetaCyc_GHWV_3104_MONOMER, Oweho_0353, Oweho_1038, Oweho_1503, Oweho_3494, MetaCyc_GHWV_353_MONOMER, MetaCyc_GHWV_1038_MONOMER, MetaCyc_GHWV_1503_MONOMER, MetaCyc_GHWV_2597_MONOMER, Oweho_3103, MetaCyc_GHWV_821_MONOMER, MetaCyc_GHWV_1050_MONOMER, MetaCyc_GHWV_3102_MONOMER, Oweho_0374, MetaCyc_GHWV_374_MONOMER, MetaCyc_GHWV_3103_MONOMER, Oweho_3106, MetaCyc_GHWV_3105_MONOMER, Oweho_3107, MetaCyc_GHWV_3106_MONOMER, Oweho_0212, Oweho_3108, Oweho_3109, MetaCyc_GHWV_1798_MONOMER, MetaCyc_GHWV_3108_MONOMER, Oweho_1050, Oweho_1824, MetaCyc_GHWV_1823_MONOMER, Oweho_0497, MetaCyc_GHWV_497_MONOMER, Oweho_1236, MetaCyc_GHWV_1236_MONOMER, Oweho_1098, MetaCyc_GHWV_1098_MONOMER, Oweho_1825, MetaCyc_GHWV_1824_MONOMER